Inositol phosphate metabolism in Klebsiella pneumoniae VAKPC297
Subsystem of AGORA2 Klebsiella pneumoniae VAKPC297, a genome-scale metabolic model of Klebsiella pneumoniae VAKPC297, version 2.01. It holds 17 reactions and 23 genes.
Reactions are grouped by the subsystem they have in other AGORA2 strains.

1. 1-Phosphatidyl-1D-Myo-Inositol-3, 4-Bisphosphate 4-Phosphohydrolase, EC 3.1.3.66
   H2O + 1-phosphatidyl-1D-myo-inositol 3,4-bisphosphate(5-) -> 1-phosphatidyl-1D-myo-inositol 3-phosphate(3-) + phosphate  (cytoplasm)
   Genes: HK45_RS09475
   Rhea 17196; KEGG R07299

2. Phosphatidylinositol-3, 4, 5-Trisphosphate 3-Phosphatase, EC 3.1.3.67
   H2O + 1-phosphatidyl-1D-myo-inositol 3,4-bisphosphate(5-) -> 1-phosphatidyl-1D-myo-inositol 4-phosphate(3-) + phosphate  (cytoplasm)
   Genes: WP_004140335.1

3. ATP:1-phosphatidyl-1D-myo-inositol-4-phosphate 5-phosphotransferase
   ATP + 1-phosphatidyl-1D-myo-inositol 4-phosphate(3-) <-> ADP + H+ + phosphatidylinositol 4,5-bisphosphate  (cytoplasm)
   Genes: WP_002920267.1

4. Inositol-1, 3-Bisphosphate 3-Phosphatase, EC 3.1.3.64
   H2O + 1D-myo-Inositol 1,3-bisphosphate -> 1D-myo-inositol 1-phosphate(2-) + phosphate  (cytoplasm)
   Genes: WP_004140335.1
   MetaNetX MNXR101563

5. Myo-Inositol 1-Phosphatase, EC 3.1.3.25
   H2O + 1D-myo-inositol 1-phosphate(2-) -> myo-inositol + phosphate  (cytoplasm)
   Genes: HK45_RS07985 or HK45_RS05300 or HK45_RS08500
   Rhea 27673; KEGG R01185; MetaNetX MNXR101570

6. inositol 2 dehydrogenase, EC 1.1.1.18
   myo-inositol + NAD+ -> 2-Inosose + H+ + NADH  (cytoplasm)
   Genes: HK45_RS11675 or HK45_RS11665 or WP_004152192.1
   MetaNetX MNXR3109

7. 2-Inosose dehydratase, EC 4.2.1.44
   2-Inosose -> D-2,3-Diketo 4-deoxy-epi-inositol + H2O  (cytoplasm)
   Genes: HK45_RS11660 or HK45_RS23835 or HK45_RS07515
   MetaNetX MNXR73960

8. D-2,3-Diketo 4-deoxy-epi-inositol dehydratase, EC 3.7.1
   D-2,3-Diketo 4-deoxy-epi-inositol + H2O -> 2-deoxy-5-keto-D-gluconic acid + H+  (cytoplasm)
   Genes: HK45_RS23850
   MetaNetX MNXR87216

9. 5-deoxy-glucuronate isomerase (EC 5.3.1.-), EC 5.3.1.30
   5-Deoxy glucuronic acid <-> 2-deoxy-5-keto-D-gluconic acid  (cytoplasm)
   Genes: HK45_RS09825 or WP_002886959.1
   MetaNetX MNXR18179

10. 2-Deoxy-5-Keto-D-gluconate kinase, EC 2.7.1.92
   ATP + 2-deoxy-5-keto-D-gluconic acid -> ADP + 6-phosphonato-5-dehydro-2-deoxy-D-gluconate(3-) + H+  (cytoplasm)
   Genes: (WP_002886959.1 or HK45_RS09825) and HK45_RS23860
   MetaNetX MNXR8291

11. 2-Deoxy-5-keto-D-gluconate 6-phosphate aldolase, EC 4.1.2.29
   6-phosphonato-5-dehydro-2-deoxy-D-gluconate(3-) -> Dihydroxyacetone phosphate + 3-oxopropanoate  (cytoplasm)
   MetaNetX MNXR7164

12. D-2,3-Dikety 4-deoxy-epi-inisitol dehydratase, EC 3.7.1.22
   D-2,3-Diketo 4-deoxy-epi-inositol + H2O -> 5-Deoxy glucuronic acid + H+  (cytoplasm)
   Genes: HK45_RS23850 or HK45_RS19625
   MetaNetX MNXR75503

13. Inositol-1, 4, 5-Trisphosphate 3-Kinase
   ATP + 1D-myo-inositol 1,4,5-trisphosphate(6-) -> ADP + H+ + 1D-myo-inositol 1,3,4,5-tetrakisphosphate(8-)  (cytoplasm)
   Genes: WP_002898174.1 or HK45_RS07430
   MetaNetX MNXR101564

14. Inositol-3, 4-Bisphosphate 4-Phosphatase, EC 3.1.3.66
   H2O + 1D-myo-Inositol 3,4-bisphosphate -> 1D-myo-inositol 3-phosphate(2-) + phosphate  (cytoplasm)
   Genes: HK45_RS09475
   MetaNetX MNXR100776

15. Myo-Inositol 3-Phosphatase, EC 3.1.3.25
   H2O + 1D-myo-inositol 3-phosphate(2-) -> myo-inositol + phosphate  (cytoplasm)
   Genes: HK45_RS08500 or HK45_RS05300 or HK45_RS07985
   Rhea 30742; KEGG R01187; MetaNetX MNXR101574

16. Myo-Inositol 4-Phosphatase, EC 3.1.3.25
   H2O + 1D-myo-inositol 4-phosphate(2-) -> myo-inositol + phosphate  (cytoplasm)
   Genes: HK45_RS08500 or HK45_RS05300 or HK45_RS07985
   Rhea 30738; KEGG R01186; MetaNetX MNXR101579

17. myo-Inositol-hexakisphosphate 6-phosphohydrolase
   H2O + myo-inositol hexakisphosphate(12-) <-> myo-inositol 1,3,4,5,6-pentakisphosphate(10-) + phosphate  (cytoplasm)
   Genes: HK45_RS05605 or HK45_RS0128510 or WP_002887797.1 or HK45_RS17820

Genes: HK45_RS11660, HK45_RS23835, HK45_RS07515, HK45_RS09825, WP_002886959.1, HK45_RS23860, HK45_RS23850, HK45_RS19625, HK45_RS09475, WP_004140335.1, HK45_RS11675, HK45_RS11665, WP_004152192.1, WP_002898174.1, HK45_RS07430, HK45_RS07985, HK45_RS05300, HK45_RS08500, HK45_RS05605, HK45_RS0128510, WP_002887797.1, HK45_RS17820, WP_002920267.1